One subsystem of BiGGr 562_11479, a genome-scale metabolic model of Escherichia coli (genome 562.11479): 9 reactions and 11 genes.
The model file names no subsystems; reactions are grouped by the subsystem or pathway that their identifiers have in BiGG, VMH, KEGG or MetaCyc, so a group may be only a fragment of its pathway.

1. methylglyoxal synthase, EC 4.2.3.3
   glycerone phosphate(2-) -> methylglyoxal + phosphate  (cytosol)
   Genes: FHEAKKOM_00451

2. lactoylglutathione lyase, EC 4.4.1.5
   glutathionate(1-) + methylglyoxal -> (R)-S-lactoylglutathionate(1-)  (cytosol)
   Genes: FHEAKKOM_04755

3. hydroxyacylglutathione hydrolase, EC 3.1.2.6
   H2O + (R)-S-lactoylglutathionate(1-) -> glutathionate(1-) + hydron + (R)-lactate  (cytosol)
   Genes: FHEAKKOM_01223

4. aldose reductase (methylglyoxal), EC 1.1.1, 1.1.1.-
   hydron + methylglyoxal + NADPH(4-) -> hydroxyacetone + NADP(3-)  (cytosol)
   Genes: FHEAKKOM_03043 or FHEAKKOM_01228 or FHEAKKOM_04629 or FHEAKKOM_03053 or FHEAKKOM_01116

5. L-Lactaldehyde:NADP+ 1-oxidoreductase, EC 1.1.1.283, 1.2.1.49
   hydron + methylglyoxal + NADPH(4-) -> (S)-lactaldehyde + NADP(3-)  (cytosol)

6. D-Lactaldehyde:NAD+ 1-oxidoreductase, EC 1.1.1.78, 1.1.1.79
   hydron + methylglyoxal + NADH(2-) -> (R)-lactaldehyde + NAD(1-)  (cytosol)
   Genes: FHEAKKOM_02077

7. aldose reductase (methylglyoxal) (nadh)
   hydron + methylglyoxal + NADH(2-) -> hydroxyacetone + NAD(1-)  (cytosol)
   Genes: GAP

8. glyoxalase III, EC 4.2.1.130
   H2O + methylglyoxal -> hydron + (R)-lactate  (cytosol)
   Genes: FHEAKKOM_04441

9. Aminoacetone:oxygen oxidoreductase(deaminating)(flavin-containing), EC 1.4.3.21, 1.4.3.4, 1.4.3.6
   ammonioacetone + H2O + dioxygen -> hydrogen peroxide + methylglyoxal + ammonium  (cytosol)

Genes: FHEAKKOM_00451, FHEAKKOM_04755, FHEAKKOM_04441, FHEAKKOM_01223, FHEAKKOM_03043, FHEAKKOM_01228, FHEAKKOM_04629, FHEAKKOM_03053, FHEAKKOM_01116, FHEAKKOM_02077, GAP

Subsystem: Methylglyoxal Metabolism